One subsystem of 2702.107 (emmamglass/bacterialvaginosis_interactions), a genome-scale metabolic model of Gardnerella vaginalis: 7 reactions and 18 genes.
The model file names no subsystems; reactions are grouped by the subsystem or pathway that their identifiers have in BiGG, VMH, KEGG or MetaCyc, so a group may be only a fragment of its pathway.
Identifiers like aft:BBF96_01660 are KEGG genes, often of other species, which seem to stand in for this genome's matching genes.

1. Sucrose Alpha-Glucohydrolase, EC 3.2.1.10, 3.2.1.20, 3.2.1.26
   H2O + Sucrose <=> D-Fructose + ALPHA-D-GLUCOSE  (cytosol)
   Genes: aft:BBF96_01660 or bfr:BF1397 or gvg:HMPREF0421_20204 or ane:AN27039_2097

2. Lactose galactohydrolase, EC 3.2.1.108
   beta-Lactose + H2O <=> beta D-Galactose + ALPHA-D-GLUCOSE  (cytosol)
   Genes: bbp:BBPR_0482 or gvg:HMPREF0421_21246 or gvg:HMPREF0421_21247 or lrs:PX52LOC_03356 or alus:STSP2_02529 or gvh:HMPREF9231_1385

3. 4-epimerase, EC 5.1.3.2
   UDP-glucose <=> UDP-galactose  (cytosol)
   Genes: con:TQ29_09885 or gvg:HMPREF0421_21174

4. UDP-D-galactopyranose furanomutase, EC 5.4.99.9
   UDP-galactose <=> UDP-D-galacto-1,4-furanose  (cytosol)
   Genes: gvg:HMPREF0421_20414 or lacy:A4V08_23345

5. UDPglucose:alpha-D-galactose-1-phosphate uridylyltransferase, EC 2.7.7.12
   D-Galactose 1-phosphate + UDP-glucose <=> UDP-galactose + Glucose-1-phosphate  (cytosol)
   Genes: gvg:HMPREF0421_21183 or gvh:HMPREF9231_0439

6. Protein-N(pai)-phosphohistidine:sugar N(pai)-phosphotransferase, EC 2.7.1.69
   Protein N-pros-phosphohistidine + beta-Lactose <=> Lactose-6-phosphate + Protein histidine  (cytosol)
   Genes: erm:EYR00_14535

7. ATP:D-galactose 1-phosphotransferase, EC 2.7.1.6
   ATP + Galactose <=> ADP + H+ + D-Galactose 1-phosphate  (cytosol)
   Genes: gvg:HMPREF0421_21182

Subsystem: Galactose metabolism